Citric Acid Cycle in Janthinobacterium agaricidamnosum NBRC 102515 = DSM 9628
Subsystem of KBase model GCF_000723165.1, a genome-scale metabolic model of Janthinobacterium agaricidamnosum NBRC 102515 = DSM 9628. It holds 3 reactions and 5 genes.
The model file names no subsystems; reactions are grouped by the subsystem or pathway that their identifiers have in BiGG, VMH, KEGG or MetaCyc, so a group may be only a fragment of its pathway.

1. fumarate reductase, EC 1.3.99.1
   Fumarate + 2-Demethylmenaquinol 8 ⇌ Succinate + 2-Demethylmenaquinone 8  (cytosol)
   Genes: GJA_RS16225 or (GJA_RS16230 and GJA_RS16235) or (GJA_RS16225 and GJA_RS16220)

2. fumarate reductase, EC 1.3.99.1
   Fumarate + Menaquinol 8 ⇌ Succinate + Menaquinone 8  (cytosol)
   Genes: GJA_RS16225 or (GJA_RS16230 and GJA_RS16235) or (GJA_RS16225 and GJA_RS16220)

3. Malate dehydrogenase (menaquinone 8 as acceptor), EC 1.1.99.16
   L-Malate + Menaquinone 8 → Oxaloacetate + Menaquinol 8  (cytosol)
   Genes: GJA_RS03430

Genes: GJA_RS16225, GJA_RS16230, GJA_RS16235, GJA_RS16220, GJA_RS03430